Purine metabolism in Homo sapiens
Subsystem of mitocore_updated_15_04 (prashantbajpai/metabolic-model-of-mitochondria), a genome-scale metabolic model of Homo sapiens. It holds 5 reactions and 2 genes.
The model file names no subsystems; reactions are grouped by the subsystem or pathway that their identifiers have in BiGG, VMH, KEGG or MetaCyc, so a group may be only a fragment of its pathway.

1. ADK1m ATP + AMP --> 2 ADP (ADK1m), EC 2.7.4.3
   AMP + ATP ⇌ 2 ADP  (mitochondrion)
   Genes: AK2 or AK3

2. Adenosine Kinase, Mitochondrial (ADNK1m), EC 2.7.1.20, 2.7.1.74
   Adenosine + ATP → ADP + AMP + H  (mitochondrion)

3. Deoxyadenosine Kinase (DADNK), EC 2.7.1.145, 2.7.1.74, 2.7.1.76
   ATP + Deoxyadenosine → ADP + DAMP C10H12N5O6P + H  (cytosol)

4. DATP:Pyruvate O2-Phosphotransferase (r0280), EC 2.7.1.40
   DADP C10H12N5O9P2 + H + Phosphoenolpyruvate → DATP C10H12N5O12P3 + Pyruvate  (cytosol)

5. Nucleoside-Diphosphate Kinase (ATP:IDP) (NDPK9), EC 2.7.4.6
   ATP + IDP C10H11N4O11P2 ⇌ ADP + ITP C10H11N4O14P3  (cytosol)